A KEGG organism pathway
Organism: Dickeya fangzhongdai ND14b (Prokaryotes > Bacteria > Enterobacteria > Dickeya)
Genes are placed on KEGG's reference pathway by orthology. The organism may not use every step.

Reactions:
2-Hydroxymuconate <=> gamma-Oxalocrotonate (R03966, EC 5.3.2.6). Catalysed by 4-oxalocrotonate tautomerase: LH89_00310, LH89_13230, LH89_21680.
Acetaldehyde => Acetyl-CoA. Acetaldehyde + CoA + NAD+ <=> Acetyl-CoA + NADH + H+ (R00228, EC 1.2.1.10). Catalysed by acetaldehyde dehydrogenase / alcohol dehydrogenase: LH89_01845.
2-Hydroxy-5-methyl-cis,cis-muconate <=> 2-Oxo-5-methyl-cis-muconate (R05389, EC 5.3.2.6). Catalysed by 4-oxalocrotonate tautomerase: LH89_00310, LH89_13230, LH89_21680.
3-Carboxy-cis,cis-muconate => 2-Carboxy-2,5-dihydro-5-oxofuran-2-acetate. 2-Carboxy-2,5-dihydro-5-oxofuran-2-acetate <=> 3-Carboxy-cis,cis-muconate (R03307, EC 5.5.1.2). Catalysed by 3-carboxy-cis,cis-muconate cycloisomerase: LH89_12180.
2-Carboxy-2,5-dihydro-5-oxofuran-2-acetate => 2-Oxo-2,3-dihydrofuran-5-acetate. 2-Carboxy-2,5-dihydro-5-oxofuran-2-acetate <=> 2-Oxo-2,3-dihydrofuran-5-acetate + CO2 (R03470, EC 4.1.1.44). Catalysed by 4-carboxymuconolactone decarboxylase: LH89_19270.
Phenol => 4-Hydroxybenzoate. 4-Hydroxybenzoate <=> Phenol + CO2 (R01238, EC 4.1.1.61). Catalysed by flavin prenyltransferase: LH89_19680.
4-Hydroxyphenylacetate => 3,4-Dihydroxyphenylacetate. 4-Hydroxyphenylacetate + Oxygen + NADH + H+ <=> 3,4-Dihydroxyphenylacetate + NAD+ + H2O (R02698, EC 1.14.14.9). Catalysed by 4-hydroxyphenylacetate 3-monooxygenase: LH89_16320.
1-Hydroxymethylnaphthalene => 1-Naphthaldehyde. 1-Hydroxymethylnaphthalene + NAD+ <=> 1-Naphthaldehyde + NADH + H+ (R06917, EC 1.1.1.1). Catalysed by S-(hydroxymethyl)glutathione dehydrogenase / alcohol dehydrogenase: LH89_03080; acetaldehyde dehydrogenase / alcohol dehydrogenase: LH89_01845; alcohol dehydrogenase: LH89_00235.
(2-Naphthyl)methanol => 2-Naphthaldehyde. (2-Naphthyl)methanol + NAD+ <=> 2-Naphthaldehyde + NADH + H+ (R06927, EC 1.1.1.1). Catalysed by S-(hydroxymethyl)glutathione dehydrogenase / alcohol dehydrogenase: LH89_03080; acetaldehyde dehydrogenase / alcohol dehydrogenase: LH89_01845; alcohol dehydrogenase: LH89_00235.

The pathway described above: Degradation of aromatic compounds - Dickeya fangzhongdai ND14b
KEGG pathway ced01220
Class: Pathway map
